Cardiolipin Biosynthesis CL(10:0/16:0/18:0/i-20:0) (SMP0178183)

Organism: Homo sapiens
Category: Metabolic

Summary:
Cardiolipin (CL) is an important component of the inner mitochondrial membrane where it constitutes about 20% of the total lipid composition. It is essential for the optimal function of numerous enzymes that are involved in mitochondrial energy metabolism (Wikipedia). Cardiolipin biosynthesis occurs mainly in the mitochondria, but there also exists an alternative synthesis route for CDP-diacylglycerol that takes place in the endoplasmic reticulum. This second route may supplement this pathway. All membrane-localized enzymes are coloured dark green in the image. First, dihydroxyacetone phosphate (or glycerone phosphate) from glycolysis is used by the cytosolic enzyme glycerol-3-phosphate dehydrogenase [NAD(+)] to synthesize sn-glycerol 3-phosphate. Second, the mitochondrial outer membrane enzyme glycerol-3-phosphate acyltransferase esterifies an acyl-group to the sn-1 position of sn-glycerol 3-phosphate to form 1-acyl-sn-glycerol 3-phosphate (lysophosphatidic acid or LPA). Third, the enzyme 1-acyl-sn-glycerol-3-phosphate acyltransferase converts LPA into phosphatidic acid (PA or 1,2-diacyl-sn-glycerol 3-phosphate) by esterifying an acyl-group to the sn-2 position of the glycerol backbone. PA is then transferred to the inner mitochondrial membrane to continue cardiolipin synthesis. Fourth, magnesium-dependent phosphatidate cytidylyltransferase catalyzes the conversion of PA into CDP-diacylglycerol. Fifth, CDP-diacylglycerol--glycerol-3-phosphate 3-phosphatidyltransferase synthesizes phosphatidylglycerophosphate (PGP). Sixth, phosphatidylglycerophosphatase and protein-tyrosine phosphatase dephosphorylates PGP to form phosphatidylglycerol (PG). Last, cardiolipin synthase catalyzes the synthesis of cardiolipin by transferring a phosphatidyl group from a second CDP-diacylglycerol to PG. It requires a divalent metal cation cofactor.

References:
PMID 16678169, PMID 21173190, PMID 22409430, PMID 18238778, PMID 16460752, PMID 24549054, PMID 7772607, PMID 14702039, PMID 17974005